Cardiolipin Biosynthesis CL(10:0/11:0/22:0/i-22:0) (SMP0176132, PW177824)

Organism: Homo sapiens
Category: Metabolic

Summary
Cardiolipin (CL) is an important component of the inner mitochondrial membrane where it constitutes about 20% of the total lipid composition. It is essential for the optimal function of numerous enzymes that are involved in mitochondrial energy metabolism (Wikipedia). Cardiolipin biosynthesis occurs mainly in the mitochondria, but there also exists an alternative synthesis route for CDP-diacylglycerol that takes place in the endoplasmic reticulum. This second route may supplement this pathway. All membrane-localized enzymes are coloured dark green in the image. First, dihydroxyacetone phosphate (or glycerone phosphate) from glycolysis is used by the cytosolic enzyme glycerol-3-phosphate dehydrogenase [NAD(+)] to synthesize sn-glycerol 3-phosphate. Second, the mitochondrial outer membrane enzyme glycerol-3-phosphate acyltransferase esterifies an acyl-group to the sn-1 position of sn-glycerol 3-phosphate to form 1-acyl-sn-glycerol 3-phosphate (lysophosphatidic acid or LPA). Third, the enzyme 1-acyl-sn-glycerol-3-phosphate acyltransferase converts LPA into phosphatidic acid (PA or 1,2-diacyl-sn-glycerol 3-phosphate) by esterifying an acyl-group to the sn-2 position of the glycerol backbone. PA is then transferred to the inner mitochondrial membrane to continue cardiolipin synthesis. Fourth, magnesium-dependent phosphatidate cytidylyltransferase catalyzes the conversion of PA into CDP-diacylglycerol. Fifth, CDP-diacylglycerol--glycerol-3-phosphate 3-phosphatidyltransferase synthesizes phosphatidylglycerophosphate (PGP). Sixth, phosphatidylglycerophosphatase and protein-tyrosine phosphatase dephosphorylates PGP to form phosphatidylglycerol (PG). Last, cardiolipin synthase catalyzes the synthesis of cardiolipin by transferring a phosphatidyl group from a second CDP-diacylglycerol to PG. It requires a divalent metal cation cofactor.

References
PMID 16678169, PMID 21173190, PMID 22409430, PMID 16460752, PMID 24549054, PMID 7772607, PMID 14702039, PMID 17974005